Cardiolipin Biosynthesis CL(i-13:0/i-14:0/i-20:0/21:0) (SMP0392362)

Organism: Homo sapiens
Category: Metabolite Pathway / Metabolic

Summary
Cardiolipin (CL) is an important component of the inner mitochondrial membrane where it constitutes about 20% of the total lipid composition. It is essential for the optimal function of numerous enzymes that are involved in mitochondrial energy metabolism (Wikipedia). Cardiolipin biosynthesis occurs mainly in the mitochondria, but there also exists an alternative synthesis route for CDP-diacylglycerol that takes place in the endoplasmic reticulum. This second route may supplement this pathway. All membrane-localized enzymes are coloured dark green in the image. First, dihydroxyacetone phosphate (or glycerone phosphate) from glycolysis is used by the cytosolic enzyme glycerol-3-phosphate dehydrogenase [NAD(+)] to synthesize sn-glycerol 3-phosphate. Second, the mitochondrial outer membrane enzyme glycerol-3-phosphate acyltransferase esterifies an acyl-group to the sn-1 position of sn-glycerol 3-phosphate to form 1-acyl-sn-glycerol 3-phosphate (lysophosphatidic acid or LPA). Third, the enzyme 1-acyl-sn-glycerol-3-phosphate acyltransferase converts LPA into phosphatidic acid (PA or 1,2-diacyl-sn-glycerol 3-phosphate) by esterifying an acyl-group to the sn-2 position of the glycerol backbone. PA is then transferred to the inner mitochondrial membrane to continue cardiolipin synthesis. Fourth, magnesium-dependent phosphatidate cytidylyltransferase catalyzes the conversion of PA into CDP-diacylglycerol. Fifth, CDP-diacylglycerol--glycerol-3-phosphate 3-phosphatidyltransferase synthesizes phosphatidylglycerophosphate (PGP). Sixth, phosphatidylglycerophosphatase and protein-tyrosine phosphatase dephosphorylates PGP to form phosphatidylglycerol (PG). Last, cardiolipin synthase catalyzes the synthesis of cardiolipin by transferring a phosphatidyl group from a second CDP-diacylglycerol to PG. It requires a divalent metal cation cofactor.

Proteins
Glycerol-3-phosphate dehydrogenase [NAD(+)], cytoplasmic (GPD1, P21695); 1-Acyl-sn-glycerol-3-phosphate acyltransferase epsilon (AGPAT5, Q9NUQ2); Phosphatidate cytidylyltransferase 2 (CDS2, O95674); CDP-diacylglycerol--glycerol-3-phosphate 3-phosphatidyltransferase, mitochondrial (PGS1, Q32NB8); Phosphatidylglycerophosphatase and protein-tyrosine phosphatase 1 (PTPMT1, Q8WUK0); Cardiolipin synthase (CRLS1, Q9UJA2); Glycerol-3-phosphate acyltransferase

Genes in the diagram
GPAM

Metabolites
CDP-DG(i-13:0/i-14:0); Coenzyme A; Cytidine monophosphate; Cytidine triphosphate; Dihydroxyacetone phosphate; Glycerol 3-phosphate; Hydrogen Ion; Isotetradecanoyl-CoA; Isotridecanoyl-CoA; LysoPA(i-13:0/0:0); NAD; NADH; PA(i-13:0/i-14:0); PG(16:0/16:0); PGP(i-13:0/i-14:0); Phosphate; Pyrophosphate; Water

Reactions among these elements
1. Dihydroxyacetone phosphate + NADH => Glycerol 3-phosphate + NAD; enzyme: Glycerol-3-phosphate dehydrogenase [NAD(+)], cytoplasmic (GPD1)
2. Isotridecanoyl-CoA + Glycerol 3-phosphate => Coenzyme A + LysoPA(i-13:0/0:0); enzyme: Glycerol-3-phosphate acyltransferase (GPAM)
3. LysoPA(i-13:0/0:0) + Isotetradecanoyl-CoA => PA(i-13:0/i-14:0) + Coenzyme A; enzyme: 1-Acyl-sn-glycerol-3-phosphate acyltransferase epsilon (AGPAT5)
4. Cytidine triphosphate + PA(i-13:0/i-14:0) => Pyrophosphate + CDP-DG(i-13:0/i-14:0); enzyme: Phosphatidate cytidylyltransferase 2 (CDS2)
5. CDP-DG(i-13:0/i-14:0) + Glycerol 3-phosphate => PGP(i-13:0/i-14:0) + Cytidine monophosphate; enzyme: CDP-diacylglycerol--glycerol-3-phosphate 3-phosphatidyltransferase, mitochondrial (PGS1)

References
PMID 16678169, PMID 21173190, PMID 22409430, PMID 16460752, PMID 24549054, PMID 7772607, PMID 14702039, PMID 17974005